BU (cumbof/muODE): pyrimidine ribonucleosides salvage II
Organism: an organism or community that the file does not name
5 reactions and 1 gene.

1. Cytidine aminohydrolase, EC 3.5.4.5
   H+ + H2O + Cytidine -> NH3 + Uridine  (cytosol)
   KEGG R01878; MetaNetX MNXR97039

2. Uridine ribohydrolase, EC 3.2.2.3
   H2O + Uridine <-> Uracil + D-Ribose  (cytosol)
   Genes: CP102263_1_3502
   KEGG R01080; MetaNetX MNXR105161

3. Uridine ribohydrolase, EC 3.2.2.3
   H2O + Uridine <-> Uracil + beta-D-Ribofuranose  (cytosol)
   Genes: CP102263_1_3502

4. Deoxycytidine aminohydrolase, EC 3.5.4.5
   H+ + H2O + Deoxycytidine -> NH3 + Deoxyuridine  (cytosol)
   KEGG R02485; MetaNetX MNXR97207

5. 5'-deoxy-5-fluorocytidine aminohydrolase, EC 3.5.4.5
   H+ + H2O + 5'-Deoxy-5-fluorocytidine -> NH3 + Doxifluridine  (cytosol)
   KEGG R08221; MetaNetX MNXR111785